One subsystem of Path2Models BMID000000142189, a genome-scale metabolic model of Candidatus Arthromitus sp. SFB-mouse-Yit: 1 reaction and 1 gene.
The model assigns no subsystems; reactions are grouped by the KEGG pathway of their KEGG reaction, so a group may be only a fragment of its pathway. Arrows are two-way because the pipeline did not curate directions.

1. L-tyrosine:2-oxoglutarate aminotransferase, EC 2.6.1.1, 2.6.1.5, 2.6.1.57, 2.6.1.9
   2-oxoglutarate + L-tyrosine zwitterion ⇌ 3-(4-hydroxyphenyl)pyruvate + L-glutamate  (intracellular)
   Genes: MOUSESFB_0721

Subsystem: Ubiquinone and other terpenoid-quinone biosynthesis